One subsystem of Path2Models BMID000000140587, a genome-scale metabolic model of Staphylococcus haemolyticus (strain JCSC1435): 2 reactions and 1 gene.
The model assigns no subsystems; reactions are grouped by the KEGG pathway of their KEGG reaction, so a group may be only a fragment of its pathway. Arrows are two-way because the pipeline did not curate directions.

1. L-tyrosine:2-oxoglutarate aminotransferase, EC 2.6.1.1, 2.6.1.5, 2.6.1.57, 2.6.1.9
   2-oxoglutarate + L-tyrosine zwitterion ⇌ 3-(4-hydroxyphenyl)pyruvate + L-glutamate  (intracellular)
   Genes: SH2169

2. L-Tyrosine:oxygen oxidoreductase (deaminating), EC 1.4.3.2
   H(+) + H2O + dioxygen + L-tyrosine zwitterion ⇌ H(+) + NH4(+) + 3-(4-hydroxyphenyl)pyruvate + hydrogen peroxide  (intracellular)
   Genes: SH2169

Subsystem: Isoquinoline alkaloid biosynthesis